One subsystem of EMBL GEMs Mucispirillum schaedleri ASF457, a genome-scale metabolic model of Mucispirillum schaedleri ASF457: 30 reactions and 12 genes.
The model file names no subsystems; reactions are grouped by the subsystem or pathway that their identifiers have in BiGG, VMH, KEGG or MetaCyc, so a group may be only a fragment of its pathway.

1. 4 aminobutyrate reversible transport in via proton symport
   4-Aminobutanoate [extracellular space] + H+ [extracellular space] <-> 4-Aminobutanoate [cytosol] + H+ [cytosol]

2. Acetoacetate transport via proton symport
   Acetoacetate [extracellular space] + H+ [extracellular space] <-> Acetoacetate [cytosol] + H+ [cytosol]
   Genes: WP_023275428.1

3. Acetaldehyde reversible transport
   Acetaldehyde [extracellular space] <-> Acetaldehyde [cytosol]
   Genes: none (spontaneous)

4. 2 oxoglutarate reversible transport via symport
   2-Oxoglutarate [extracellular space] + H+ [extracellular space] <-> 2-Oxoglutarate [cytosol] + H+ [cytosol]
   Genes: WP_023275472.1

5. L alanine reversible transport via proton symport
   L-Alanine [extracellular space] + H+ [extracellular space] <-> L-Alanine [cytosol] + H+ [cytosol]
   Genes: WP_023274879.1 or WP_023276121.1

6. Alanine-Sodium symporter
   L-Alanine [extracellular space] + Sodium [extracellular space] -> L-Alanine [cytosol] + Sodium [cytosol]
   Genes: WP_023276121.1

7. L-asparate transport via proton symport (3 H)
   L-Aspartate [extracellular space] + 3 H+ [extracellular space] -> L-Aspartate [cytosol] + 3 H+ [cytosol]
   Genes: WP_023276099.1

8. Butyrate transport via proton symport, reversible
   Butyrate (n-C4:0) [extracellular space] + H+ [extracellular space] <-> Butyrate (n-C4:0) [cytosol] + H+ [cytosol]
   Genes: WP_023275428.1

9. Choline transport via proton symport
   Choline [extracellular space] + H+ [extracellular space] <-> Choline [cytosol] + H+ [cytosol]

10. CO2 transporter via diffusion
   CO2 [extracellular space] <-> CO2 [cytosol]
   Genes: none (spontaneous)

11. D lactate transport via proton symport
   H+ [extracellular space] + D-Lactate [extracellular space] <-> H+ [cytosol] + D-Lactate [cytosol]

12. Fumarate transport via proton symport (3 H)
   Fumarate [extracellular space] + 3 H+ [extracellular space] -> Fumarate [cytosol] + 3 H+ [cytosol]
   Genes: WP_023276099.1

13. Glycolate transport via proton symport, reversible
   Glycolate [extracellular space] + H+ [extracellular space] <-> Glycolate [cytosol] + H+ [cytosol]

14. Glycine reversible transport via proton symport
   Glycine [extracellular space] + H+ [extracellular space] <-> Glycine [cytosol] + H+ [cytosol]
   Genes: WP_023274879.1 or WP_023276121.1

15. H2O transport via diffusion
   H2O [extracellular space] <-> H2O [cytosol]
   Genes: none (spontaneous)

16. H2St
   Hydrogen sulfide [extracellular space] <-> Hydrogen sulfide [cytosol]
   Genes: none (spontaneous)

17. Indole transport via proton symport, reversible
   H+ [extracellular space] + Indole [extracellular space] <-> H+ [cytosol] + Indole [cytosol]

18. Potassium reversible transport  via proton symport
   H+ [extracellular space] + Potassium [extracellular space] -> H+ [cytosol] + Potassium [cytosol]
   Genes: WP_023275875.1 or WP_023276400.1

19. Malate transport via proton symport (3 H)
   3 H+ [extracellular space] + L-Malate [extracellular space] -> 3 H+ [cytosol] + L-Malate [cytosol]
   Genes: WP_023276099.1

20. Sodium proton antiporter  HNA is 11
   Sodium [cytosol] + H+ [extracellular space] -> H+ [cytosol] + Sodium [extracellular space]
   Genes: WP_023276044.1 or WP_081700798.1

21. Sodium proton antiporter (H:NA is 1.5)
   2 Sodium [cytosol] + 3 H+ [extracellular space] -> 3 H+ [cytosol] + 2 Sodium [extracellular space]
   Genes: WP_023275077.1

22. Ammonia reversible transport
   Ammonium [extracellular space] <-> Ammonium [cytosol]
   Genes: none (spontaneous)

23. O2 transport  diffusion
   O2 [extracellular space] <-> O2 [cytosol]
   Genes: none (spontaneous)

24. L proline reversible transport via proton symport
   H+ [extracellular space] + L-Proline [extracellular space] <-> H+ [cytosol] + L-Proline [cytosol]
   Genes: WP_023274865.1

25. Na+/Proline-L symporter
   Sodium [extracellular space] + L-Proline [extracellular space] -> Sodium [cytosol] + L-Proline [cytosol]
   Genes: WP_023274865.1

26. SO4t4 2
   2 Sodium [extracellular space] + Sulfate [extracellular space] -> 2 Sodium [cytosol] + Sulfate [cytosol]
   Genes: WP_023275472.1

27. Succintate transport via proton symport (3 H)
   3 H+ [extracellular space] + Succinate [extracellular space] -> 3 H+ [cytosol] + Succinate [cytosol]
   Genes: WP_023276099.1

28. Succinate transport via proton symport
   H+ [extracellular space] + Succinate [extracellular space] <-> H+ [cytosol] + Succinate [cytosol]
   Genes: WP_023274873.1 or WP_023275472.1

29. Urea transport via facilitate diffusion
   Urea [extracellular space] <-> Urea [cytosol]

30. Xanthosine transport in via proton symport
   H+ [extracellular space] + Xanthosine [extracellular space] <-> H+ [cytosol] + Xanthosine [cytosol]

Subsystem: Transport, extracellular